One subsystem of Streptococcus_ratti_FA-1-DSM_20564_RAST_fbamodel_SEED_model (opencobra/COBRA.papers), a genome-scale metabolic model of Streptococcus ratti: 9 reactions and 6 genes.
The model file names no subsystems; reactions are grouped by the subsystem or pathway that their identifiers have in BiGG, VMH, KEGG or MetaCyc, so a group may be only a fragment of its pathway.

1. 5-methyltetrahydrofolate:NADP+ oxidoreductase, EC 1.5.1.20
   NADP + 5-Methyltetrahydrofolate ⇌ NADPH + H+ + 5-10-Methylenetetrahydrofolate  (cytosol_0)
   Genes: Streptococcus_ratti_FA-1-DSM_20564.RAST.CDS.902

2. 5,10-methylenetetrahydrofolate:NADP+ oxidoreductase, EC 1.5.1.5
   NADP + 5-10-Methylenetetrahydrofolate ⇌ NADPH + 5-10-Methenyltetrahydrofolate  (cytosol_0)
   Genes: Streptococcus_ratti_FA-1-DSM_20564.RAST.CDS.1533 and Streptococcus_ratti_FA-1-DSM_20564.RAST.CDS.1533

3. 5,10-Methenyltetrahydrofolate 5-hydrolase(decyclizing), EC 3.5.4.9
   H2O + 5-10-Methenyltetrahydrofolate ⇌ H+ + 10-Formyltetrahydrofolate  (cytosol_0)
   Genes: Streptococcus_ratti_FA-1-DSM_20564.RAST.CDS.1058 or (Streptococcus_ratti_FA-1-DSM_20564.RAST.CDS.1533 and Streptococcus_ratti_FA-1-DSM_20564.RAST.CDS.1533)

4. S Aminomethyldihydrolipoylprotein 6S tetrahydrofolate aminomethyltransferase ammonia forming, EC 2.1.2.10
   H2O + 5-10-Methenyltetrahydrofolate ⇌ H+ + 5-Formyltetrahydrofolate  (cytosol_0)
   Genes: Streptococcus_ratti_FA-1-DSM_20564.RAST.CDS.1067

5. 5-Formyltetrahydrofolate cyclo-ligase (ADP-forming), EC 6.3.3.2
   ATP + 5-Formyltetrahydrofolate → ADP + Phosphate + 5-10-Methenyltetrahydrofolate  (cytosol_0)
   Genes: Streptococcus_ratti_FA-1-DSM_20564.RAST.CDS.1673

6. 5-methyltetrahydrofolate:NAD+ oxidoreductase, EC 1.5.1.20
   NAD + 5-Methyltetrahydrofolate ⇌ NADH + H+ + 5-10-Methylenetetrahydrofolate  (cytosol_0)
   Genes: Streptococcus_ratti_FA-1-DSM_20564.RAST.CDS.902

7. Formate:tetrahydrofolate ligase (ADP-forming), EC 6.3.4.3
   ATP + Formate + Tetrahydrofolate → ADP + Phosphate + 10-Formyltetrahydrofolate  (cytosol_0)
   Genes: Streptococcus_ratti_FA-1-DSM_20564.RAST.CDS.1058

8. 5,6,7,8-Tetrahydrofolate:NADP+ oxidoreductase, EC 1.5.1.3
   NADP + Tetrahydrofolate ⇌ NADPH + H+ + Dihydrofolate  (cytosol_0)
   Genes: Streptococcus_ratti_FA-1-DSM_20564.RAST.CDS.956

9. Dihydrofolate:NADP+ oxidoreductase, EC 1.5.1.3
   NADP + Dihydrofolate ⇌ NADPH + H+ + Folate  (cytosol_0)
   Genes: Streptococcus_ratti_FA-1-DSM_20564.RAST.CDS.956

Subsystem: One carbon pool by folate